L-phenylalanine degradation VI (Stickland reaction) in an organism or community that the file does not name
Subsystem of GCA_000165735.1 (dienerlab/2026_strain_course), a genome-scale metabolic model of an organism or community that the file does not name. It holds 14 reactions and 4 genes.

- ETF-Reduced + (E)-Cinnamate → H+ + ETF-Oxidized + Phenylpropanoate in the cytosol. 3-(aryl)acrylate reductase (EC 1.3.8.15), encoded by GL538208_1_325 or GL538208_1_462.
- ETF-Reduced + (2E)-3-(1H-indol-3-yl)prop-2-enoate → H+ + ETF-Oxidized + 3-(1H-indol-3-yl)propanoate in the cytosol. 3-(aryl)acrylate reductase (EC 1.3.8.15), encoded by GL538208_1_325 or GL538208_1_462.
- ETF-Reduced + 4-Coumarate → H+ + ETF-Oxidized + Phloretate in the cytosol. 3-(aryl)acrylate reductase (EC 1.3.8.15), encoded by GL538208_1_325 or GL538208_1_462.
- 2-Oxoglutarate + L-Aspartate ⇌ Oxaloacetate + L-Glutamate in the cytosol. L-Aspartate:2-oxoglutarate aminotransferase (EC 2.6.1.1, 2.6.1.57, 2.6.1.27), encoded by GL538184_1_100 or GL538194_1_13.
- 2-Oxoglutarate + L-Tryptophan ⇌ L-Glutamate + Indolepyruvate in the cytosol. L-Tryptophan:2-oxoglutarate aminotransferase (EC 2.6.1.1, 2.6.1.57, 2.6.1.27), encoded by GL538184_1_100 or GL538194_1_13.
- 2-Oxoglutarate + L-Phenylalanine ⇌ L-Glutamate + Phenylpyruvate in the cytosol. L-Phenylalanine:2-oxoglutarate aminotransferase (EC 2.6.1.1, 2.6.1.57, 2.6.1.27), encoded by GL538184_1_100 or GL538194_1_13.
- 2-Oxoglutarate + L-Tyrosine ⇌ L-Glutamate + p-hydroxyphenylpyruvate in the cytosol. L-Tyrosine:2-oxoglutarate aminotransferase (EC 2.6.1.1, 2.6.1.57, 2.6.1.27), encoded by GL538184_1_100 or GL538194_1_13.
- 2-Oxoglutarate + L-Cysteine ⇌ L-Glutamate + Mercaptopyruvate in the cytosol. L-Cysteine:2-oxoglutarate aminotransferase (EC 2.6.1.1, 2.6.1.57, 2.6.1.27), encoded by GL538184_1_100 or GL538194_1_13.
- 2-Oxoglutarate + L-Cysteate ⇌ L-Glutamate + 3-Sulfopyruvate in the cytosol. L-Cysteate:2-oxoglutarate aminotransferase (EC 2.6.1.1, 2.6.1.57, 2.6.1.27), encoded by GL538184_1_100 or GL538194_1_13.
- 2-Oxoglutarate + 3-Sulfinoalanine ⇌ L-Glutamate + 3-Sulfinopyruvate in the cytosol. 3-Sulfino-L-alanine:2-oxoglutarate aminotransferase (EC 2.6.1.1, 2.6.1.57, 2.6.1.27), encoded by GL538184_1_100 or GL538194_1_13.
- 2-Oxoglutarate + 5-Hydroxy-L-tryptophan ⇌ L-Glutamate + 5-Hydroxyindolepyruvate in the cytosol. 5-Hydroxy-L-tryptophan:2-oxoglutarate aminotransferase (EC 2.6.1.1, 2.6.1.57, 2.6.1.27), encoded by GL538184_1_100 or GL538194_1_13.
- L-Glutamate + 4-methylthio 2-oxobutyrate ⇌ L-Methionine + 2-Oxoglutarate in the cytosol. 2-keto-4-methylthiobutyrate transamination (EC 2.6.1.1, 2.6.1.57, 2.6.1.27), encoded by GL538184_1_100 or GL538194_1_13.
- 2-Oxoglutarate + (2S,4R)-2-amino-4-hydroxypentanedioate ⇌ L-Glutamate + (2R)-2-hydroxy-4-oxopentanedioate in the cytosol. L-erythro-4-Hydroxyglutamate:2-oxoglutarate aminotransferase (EC 2.6.1.1, 2.6.1.57, 2.6.1.27), encoded by GL538184_1_100 or GL538194_1_13.
- Oxaloacetate + Pretyrosine ⇌ L-Aspartate + Prephenate in the cytosol. L-arogenate:2-oxoglutarate aminotransferase (EC 2.6.1.1, 2.6.1.57, 2.6.1.27), encoded by GL538184_1_100 or GL538194_1_13.

Genes: GL538184_1_100, GL538194_1_13, GL538208_1_325, GL538208_1_462